Path2Models BMID000000141351: Caprolactam degradation
Organism: Aspergillus niger (strain CBS 513.88 / FGSC A1513)
2 reactions and 4 genes.
The model assigns no subsystems; reactions are grouped by the KEGG pathway of their KEGG reaction, so a group may be only a fragment of its pathway. Arrows are two-way because the pipeline did not curate directions.

1. (S)-3-hydroxyacyl-CoA:NAD+ oxidoreductase (MNXR60328_i), EC 1.1.1.157, 1.1.1.35
   H(+) + NADH(2-) + 3-oxoadipyl-CoA(5-) <-> 3-hydroxyadipyl-CoA + NAD(+)  (intracellular)
   Genes: ANI_1_80124 or ANI_1_1658104 or ANI_1_70184

2. (3S)-3-hydroxyacyl-CoA hydro-lyase (MNXR60329_i), EC 4.2.1.17
   H2O + 2,3-didehydroadipoyl-CoA <-> 3-hydroxyadipyl-CoA  (intracellular)
   Genes: ANI_1_378024